Transport in Lactiplantibacillus plantarum subsp. plantarum ATCC 14917 = JCM 1149 = CGMCC 1.2437
Subsystem of Lactobacillus plantarum subsp. plantarum ATCC 14917 = JCM 1149 = CGMCC 1.2437 (Tjmoutinho/Lactobacillus), a genome-scale metabolic model of Lactiplantibacillus plantarum subsp. plantarum ATCC 14917 = JCM 1149 = CGMCC 1.2437. It holds 107 reactions and 113 genes.
The model file names no subsystems; reactions are grouped by the subsystem or pathway that their identifiers have in BiGG, VMH, KEGG or MetaCyc, so a group may be only a fragment of its pathway.

- 2 H+ [cytosol] + H2 [cytosol] + Ubiquinone-8 [cytosol] -> 2 H+ [extracellular] + Ubiquinol-8 [cytosol]. hydrogenase (ubiquinone-8: 2 protons) (EC 1.18.99.1), encoded by 525338_._16_._peg_._849.
- H2O [cytosol] + ATP [cytosol] + L-methionine R-oxide [extracellular] -> ADP [cytosol] + Phosphate [cytosol] + H+ [cytosol] + L-methionine R-oxide [cytosol]. L-methionine R-oxide transport via ABC system, encoded by (525338_._16_._peg_._1270 or 525338_._16_._peg_._24 or 525338_._16_._peg_._607) and (525338_._16_._peg_._1271 or 525338_._16_._peg_._26 or 525338_._16_._peg_._608).
- H2O [cytosol] + ATP [cytosol] + Pb [cytosol] -> ADP [cytosol] + Phosphate [cytosol] + H+ [cytosol] + Pb [extracellular]. Lead (Pb+2) ABC transporter, encoded by 525338_._16_._peg_._1735 or 525338_._16_._peg_._1774 or 525338_._16_._peg_._471.
- Glycine [extracellular] + H+ [extracellular] <-> Glycine [cytosol] + H+ [cytosol]. glycine transport in/out via proton symport (EC 2.A.3.1.-), encoded by 525338_._16_._peg_._1332 or 525338_._16_._peg_._1657 or 525338_._16_._peg_._1715.
- H2O [cytosol] + ATP [cytosol] + L-alanylglycine [extracellular] -> ADP [cytosol] + Phosphate [cytosol] + H+ [cytosol] + L-alanylglycine [cytosol]. oligopeptide-transporting ATPase (EC 3.6.3.23, 3.A.1.5.-), encoded by 525338_._16_._peg_._919 or 525338_._16_._peg_._917 or 525338_._16_._peg_._918 or (525338_._16_._peg_._145 or 525338_._16_._peg_._146 or 525338_._16_._peg_._238 or 525338_._16_._peg_._2977 or 525338_._16_._peg_._298 or 525338_._16_._peg_._317 or 525338_._16_._peg_._915).
- H2O [cytosol] + ATP [cytosol] + ala-L-Thr-L [extracellular] -> ADP [cytosol] + Phosphate [cytosol] + H+ [cytosol] + ala-L-Thr-L [cytosol]. Dipeptide transport via ABC system (ala-thr) (EC 3.A.1.5.-), encoded by 525338_._16_._peg_._919 or 525338_._16_._peg_._917 or 525338_._16_._peg_._918 or (525338_._16_._peg_._145 or 525338_._16_._peg_._146 or 525338_._16_._peg_._238 or 525338_._16_._peg_._2977 or 525338_._16_._peg_._298 or 525338_._16_._peg_._317 or 525338_._16_._peg_._915).
- H2O [cytosol] + ATP [cytosol] + ala-L-glu-L [extracellular] -> ADP [cytosol] + Phosphate [cytosol] + H+ [cytosol] + ala-L-glu-L [cytosol]. Dipeptide transport via ABC system (ala-glu) (EC 3.A.1.5.-), encoded by 525338_._16_._peg_._919 or 525338_._16_._peg_._917 or 525338_._16_._peg_._918 or (525338_._16_._peg_._145 or 525338_._16_._peg_._146 or 525338_._16_._peg_._238 or 525338_._16_._peg_._2977 or 525338_._16_._peg_._298 or 525338_._16_._peg_._317 or 525338_._16_._peg_._915).
- Phosphoenolpyruvate [cytosol] + Salicin [extracellular] <-> Pyruvate [cytosol] + Salicin-6P [cytosol]. salicin transport via PEP:Pyr PTS, encoded by (525338_._16_._peg_._2253 or 525338_._16_._peg_._2559 or 525338_._16_._peg_._2573 or 525338_._16_._peg_._402) and (525338_._16_._peg_._2253 or 525338_._16_._peg_._2559 or 525338_._16_._peg_._2573 or 525338_._16_._peg_._402) and (525338_._16_._peg_._2253 or 525338_._16_._peg_._2559 or 525338_._16_._peg_._2573 or 525338_._16_._peg_._402 or 525338_._16_._peg_._499) and 525338_._16_._peg_._925.
- Phosphoenolpyruvate [cytosol] + GLUM [extracellular] <-> Pyruvate [cytosol] + D-Glucosamine phosphate [cytosol]. D-glucosamine transport via PEP:Pyr PTS, encoded by 525338_._16_._peg_._925.
- Phosphoenolpyruvate [cytosol] + D-Fructose [extracellular] <-> Pyruvate [cytosol] + D-fructose-1-phosphate [cytosol]. D-fructose transport via PEP:Pyr PTS, encoded by (525338_._16_._peg_._1041 or 525338_._16_._peg_._2563 or 525338_._16_._peg_._2564) and (525338_._16_._peg_._1041 or 525338_._16_._peg_._2563 or 525338_._16_._peg_._2564) and 525338_._16_._peg_._1041 and 525338_._16_._peg_._925.
- Phosphoenolpyruvate [cytosol] + D-Mannitol [extracellular] <-> Pyruvate [cytosol] + D-mannitol-1-phosphate [cytosol]. mannitol transport via PEP:Pyr PTS, encoded by 525338_._16_._peg_._115 and 525338_._16_._peg_._117 and 525338_._16_._peg_._117 and 525338_._16_._peg_._925.
- Phosphoenolpyruvate [cytosol] + Maltose [extracellular] <-> Pyruvate [cytosol] + maltose-6-phosphate [cytosol]. maltose transport via PEP:Pyr PTS, encoded by 525338_._16_._peg_._925.
- Phosphoenolpyruvate [cytosol] + Sucrose [extracellular] <-> Pyruvate [cytosol] + 6-Phosphosucrose [cytosol]. sucrose transport via PEP:Pyr PTS, encoded by (525338_._16_._peg_._157 or 525338_._16_._peg_._3083) and (525338_._16_._peg_._157 or 525338_._16_._peg_._3083) and 525338_._16_._peg_._925.
- Phosphoenolpyruvate [cytosol] + Dulcose [extracellular] <-> Pyruvate [cytosol] + Galactitol 1-phosphate [cytosol]. Galactitol transport via PEP:Pyr PTS, encoded by 525338_._16_._peg_._2590 and 525338_._16_._peg_._2591 and 525338_._16_._peg_._925.
- Phosphoenolpyruvate [cytosol] + N-Acetyl-D-glucosamine [extracellular] <-> Pyruvate [cytosol] + N-Acetyl-D-glucosamine 6-phosphate [cytosol]. N-Acetyl-D-glucosamine transport via PEP:Pyr PTS, encoded by (525338_._16_._peg_._1939 or 525338_._16_._peg_._2824) and (525338_._16_._peg_._1939 or 525338_._16_._peg_._2824) and 525338_._16_._peg_._925.
- Phosphoenolpyruvate [cytosol] + Ursin [extracellular] <-> Pyruvate [cytosol] + Arbutin-6P [cytosol]. arbutin transport via PEP:Pyr PTS, encoded by (525338_._16_._peg_._2253 or 525338_._16_._peg_._2559 or 525338_._16_._peg_._2573 or 525338_._16_._peg_._402) and (525338_._16_._peg_._2253 or 525338_._16_._peg_._2559 or 525338_._16_._peg_._2573 or 525338_._16_._peg_._402) and (525338_._16_._peg_._2253 or 525338_._16_._peg_._2559 or 525338_._16_._peg_._2573 or 525338_._16_._peg_._402 or 525338_._16_._peg_._499) and 525338_._16_._peg_._925.
- Phosphoenolpyruvate [cytosol] + Sorbitol [extracellular] <-> Pyruvate [cytosol] + Sorbitol 6-phosphate [cytosol]. D-sorbitol transport via PEP:Pyr PTS, encoded by 525338_._16_._peg_._344 and 525338_._16_._peg_._346 and 525338_._16_._peg_._925.
- Phosphoenolpyruvate [cytosol] + D-Mannose [extracellular] <-> Pyruvate [cytosol] + D-mannose-6-phosphate [cytosol]. D-mannose transport via PEP:Pyr PTS, encoded by 525338_._16_._peg_._735 or ((525338_._16_._peg_._731 or 525338_._16_._peg_._732 or 525338_._16_._peg_._737) and (525338_._16_._peg_._731 or 525338_._16_._peg_._732 or 525338_._16_._peg_._737) and 525338_._16_._peg_._736 and 525338_._16_._peg_._925).
- D-Glucose [extracellular] + Phosphoenolpyruvate [cytosol] <-> Pyruvate [cytosol] + D-glucose-6-phosphate [cytosol]. D-glucose transport via PEP:Pyr PTS, encoded by 525338_._16_._peg_._925.
- Phosphoenolpyruvate [cytosol] + TRHL [extracellular] <-> Pyruvate [cytosol] + Trehalose 6-phosphate [cytosol]. trehalose transport via PEP:Pyr PTS, encoded by (525338_._16_._peg_._3101 or 525338_._16_._peg_._95 or 525338_._16_._peg_._96) and (525338_._16_._peg_._3101 or 525338_._16_._peg_._95 or 525338_._16_._peg_._96) and 525338_._16_._peg_._925.
- Phosphoenolpyruvate [cytosol] + CELB [extracellular] <-> Pyruvate [cytosol] + cellobiose 6-phoshate [cytosol]. cellobiose transport via PEP:Pyr PTS, encoded by ((525338_._16_._peg_._1097 or 525338_._16_._peg_._1100 or 525338_._16_._peg_._1675 or 525338_._16_._peg_._2553 or 525338_._16_._peg_._498 or 525338_._16_._peg_._79 or 525338_._16_._peg_._825) and (525338_._16_._peg_._2131 or 525338_._16_._peg_._500)) or (525338_._16_._peg_._1674 or 525338_._16_._peg_._2132 or 525338_._16_._peg_._499).
- H2O [cytosol] + ATP [cytosol] + Cd2+ [cytosol] -> ADP [cytosol] + Phosphate [cytosol] + H+ [cytosol] + Cd2+ [extracellular]. Cadmium-translocating P-type ATPase (EC 3.6.3.3, 3.6.3.46, 3.A.3.-.-), encoded by 525338_._16_._peg_._1735 or 525338_._16_._peg_._1774 or 525338_._16_._peg_._471.
- H2O [cytosol] + ATP [cytosol] + Glycerol-3-phosphate [extracellular] -> ADP [cytosol] + Phosphate [cytosol] + H+ [cytosol] + Glycerol-3-phosphate [cytosol]. ATP phosphohydrolase (glycerol-3-phosphate-importing) (EC 3.6.3.20, 7.6.2.j), encoded by 525338_._16_._peg_._552 or 525338_._16_._peg_._553.
- H2O [cytosol] -> H2O [extracellular]. H2Ot5, no gene assigned.
- L-Glutamate [extracellular] + Na+ [extracellular] <-> L-Glutamate [cytosol] + Na+ [cytosol]. Na+/glutamate symport, encoded by 525338_._16_._peg_._1817.
- H+ [extracellular] + L-Arabinose [extracellular] <-> H+ [cytosol] + L-Arabinose [cytosol]. L-arabinose transport via proton symport, encoded by 525338_._16_._peg_._2600.
- H2O [cytosol] + ATP [cytosol] + Cys-Gly [extracellular] -> ADP [cytosol] + Phosphate [cytosol] + H+ [cytosol] + Cys-Gly [cytosol]. oligopeptide-transporting ATPase (EC 3.6.3.23, 3.A.1.5.-), encoded by 525338_._16_._peg_._919 or 525338_._16_._peg_._917 or 525338_._16_._peg_._918 or (525338_._16_._peg_._145 or 525338_._16_._peg_._146 or 525338_._16_._peg_._238 or 525338_._16_._peg_._2977 or 525338_._16_._peg_._298 or 525338_._16_._peg_._317 or 525338_._16_._peg_._915).
- H+ [extracellular] + GLCN [extracellular] <-> H+ [cytosol] + GLCN [cytosol]. D-gluconate transport via proton symport, reversible, encoded by 525338_._16_._peg_._903.
- NH3 [extracellular] <-> NH3 [cytosol]. Ammonia transport via diffusion, encoded by 525338_._16_._peg_._14.
- H2O [cytosol] + ATP [cytosol] + Fe2+ [extracellular] -> ADP [cytosol] + Phosphate [cytosol] + H+ [cytosol] + Fe2+ [cytosol]. iron (II) transport via ABC system, encoded by 525338_._16_._peg_._2664.
- H2O [cytosol] + ATP [cytosol] + Gly-Met [extracellular] -> ADP [cytosol] + Phosphate [cytosol] + H+ [cytosol] + Gly-Met [cytosol]. oligopeptide-transporting ATPase (EC 3.6.3.23, 3.A.1.5.-), encoded by 525338_._16_._peg_._919 or 525338_._16_._peg_._917 or 525338_._16_._peg_._918 or (525338_._16_._peg_._145 or 525338_._16_._peg_._146 or 525338_._16_._peg_._238 or 525338_._16_._peg_._2977 or 525338_._16_._peg_._298 or 525338_._16_._peg_._317 or 525338_._16_._peg_._915).
- H2O [cytosol] + ATP [cytosol] + Phosphate [extracellular] <-> ADP [cytosol] + 2 Phosphate [cytosol] + H+ [cytosol]. phosphate-transporting ATPase (EC 3.6.3.27, 3.A.1.7.-, 7.3.2.1), encoded by (525338_._16_._peg_._3013 or 525338_._16_._peg_._3014) and (525338_._16_._peg_._3017 or 525338_._16_._peg_._3027) and 525338_._16_._peg_._3015 and 525338_._16_._peg_._3016.
- H2O [cytosol] + ATP [cytosol] + L-Methionine [extracellular] -> ADP [cytosol] + Phosphate [cytosol] + L-Methionine [cytosol] + H+ [cytosol]. nonpolar-amino-acid-transporting ATPase (EC 3.6.3.22), encoded by (525338_._16_._peg_._1270 or 525338_._16_._peg_._24 or 525338_._16_._peg_._607) and (525338_._16_._peg_._1271 or 525338_._16_._peg_._26 or 525338_._16_._peg_._608).
- 0.5 O2 [cytosol] + 2.5 H+ [cytosol] + Ubiquinol-8 [cytosol] -> H2O [cytosol] + 2.5 H+ [extracellular] + Ubiquinone-8 [cytosol]. cytochrome oxidase bo3 (ubiquinol-8: 2.5 protons), encoded by 525338_._16_._peg_._848 and 525338_._16_._peg_._849.
- H2O [cytosol] + ATP [cytosol] + Choline sulfate [extracellular] -> ADP [cytosol] + Phosphate [cytosol] + H+ [cytosol] + Choline sulfate [cytosol]. Choline ABC transport, encoded by 525338_._16_._peg_._2763.
- H2O [cytosol] + ATP [cytosol] + Zn2+ [extracellular] -> ADP [cytosol] + Phosphate [cytosol] + Zn2+ [cytosol] + H+ [cytosol]. zinc transport via ABC system (EC 3.A.1.15.-, 7.2.2.s), encoded by 525338_._16_._peg_._1122.
- H2O [cytosol] + ATP [cytosol] + Choline [extracellular] -> ADP [cytosol] + Phosphate [cytosol] + H+ [cytosol] + Choline [cytosol]. choline transport via ABC system, encoded by 525338_._16_._peg_._2763.
- H2O [cytosol] + ATP [cytosol] + ala-L-asp-L [extracellular] -> ADP [cytosol] + Phosphate [cytosol] + H+ [cytosol] + ala-L-asp-L [cytosol]. oligopeptide-transporting ATPase (EC 3.6.3.23, 3.A.1.5.-), encoded by 525338_._16_._peg_._919 or 525338_._16_._peg_._917 or 525338_._16_._peg_._918 or (525338_._16_._peg_._145 or 525338_._16_._peg_._146 or 525338_._16_._peg_._238 or 525338_._16_._peg_._2977 or 525338_._16_._peg_._298 or 525338_._16_._peg_._317 or 525338_._16_._peg_._915).
- H2O [cytosol] + ATP [cytosol] + Gly-Phe [extracellular] -> ADP [cytosol] + Phosphate [cytosol] + H+ [cytosol] + Gly-Phe [cytosol]. Gly-Phe ABC transporters (EC 3.A.1.5.-), encoded by 525338_._16_._peg_._919 or 525338_._16_._peg_._917 or 525338_._16_._peg_._918 or (525338_._16_._peg_._145 or 525338_._16_._peg_._146 or 525338_._16_._peg_._238 or 525338_._16_._peg_._2977 or 525338_._16_._peg_._298 or 525338_._16_._peg_._317 or 525338_._16_._peg_._915).
- H+ [extracellular] + D-Serine [extracellular] <-> H+ [cytosol] + D-Serine [cytosol]. D-serine transport via proton symport (EC 2.A.3.1.-), encoded by 525338_._16_._peg_._1332 or 525338_._16_._peg_._1657 or 525338_._16_._peg_._1715.
- L-Serine [extracellular] + H+ [extracellular] <-> L-Serine [cytosol] + H+ [cytosol]. SERt2 (EC 2.A.42.-.-), encoded by (525338_._16_._peg_._1332 or 525338_._16_._peg_._1657 or 525338_._16_._peg_._1715) or 525338_._16_._peg_._984.
- H+ [extracellular] + Xylose [extracellular] <-> H+ [cytosol] + Xylose [cytosol]. D-xylose transport in via proton symport, encoded by 525338_._16_._peg_._2600 or (525338_._16_._peg_._2336 or 525338_._16_._peg_._35).
- H2O [cytosol] + ATP [cytosol] + Ferrichrome [extracellular] -> ADP [cytosol] + Phosphate [cytosol] + H+ [cytosol] + Ferrichrome [cytosol]. ferrichrome transport via ABC system, encoded by 525338_._16_._peg_._428.
- H2O [cytosol] + ATP [cytosol] + D-Methionine [extracellular] -> ADP [cytosol] + Phosphate [cytosol] + H+ [cytosol] + D-Methionine [cytosol]. D-methionine transport via ABC system (EC 7.4.2.j), encoded by (525338_._16_._peg_._1270 or 525338_._16_._peg_._24 or 525338_._16_._peg_._607) and (525338_._16_._peg_._1271 or 525338_._16_._peg_._26 or 525338_._16_._peg_._608).
- H2O [cytosol] + ATP [cytosol] + Butyro-betaine [extracellular] -> ADP [cytosol] + Phosphate [cytosol] + H+ [cytosol] + Butyro-betaine [cytosol]. Butyro-betaine ABC transport, encoded by 525338_._16_._peg_._1797 and 525338_._16_._peg_._1797 and 525338_._16_._peg_._1798.
- H2O [cytosol] + ATP [cytosol] + Gly-Cys [extracellular] -> ADP [cytosol] + Phosphate [cytosol] + H+ [cytosol] + Gly-Cys [cytosol]. Gly-Cys ABC transporters (EC 3.A.1.5.-), encoded by 525338_._16_._peg_._919 or 525338_._16_._peg_._917 or 525338_._16_._peg_._918 or (525338_._16_._peg_._145 or 525338_._16_._peg_._146 or 525338_._16_._peg_._238 or 525338_._16_._peg_._2977 or 525338_._16_._peg_._298 or 525338_._16_._peg_._317 or 525338_._16_._peg_._915).
- H+ [extracellular] + XAN [extracellular] <-> H+ [cytosol] + XAN [cytosol]. Xanthine ion-coupled transport (EC 2.A.40.-.-), encoded by 525338_._16_._peg_._2070.
- H2O [cytosol] + ATP [cytosol] + Gly-Gln [extracellular] -> ADP [cytosol] + Phosphate [cytosol] + H+ [cytosol] + Gly-Gln [cytosol]. oligopeptide-transporting ATPase (EC 3.6.3.23, 3.A.1.5.-), encoded by 525338_._16_._peg_._919 or 525338_._16_._peg_._917 or 525338_._16_._peg_._918 or (525338_._16_._peg_._145 or 525338_._16_._peg_._146 or 525338_._16_._peg_._238 or 525338_._16_._peg_._2977 or 525338_._16_._peg_._298 or 525338_._16_._peg_._317 or 525338_._16_._peg_._915).
- H+ [extracellular] + Allantoin [extracellular] <-> H+ [cytosol] + Allantoin [cytosol]. allantoin transport in via proton symport, encoded by 525338_._16_._peg_._1743.
- H+ [extracellular] + Riboflavin [extracellular] <-> H+ [cytosol] + Riboflavin [cytosol]. riboflavin transport in via proton symport, encoded by 525338_._16_._peg_._1394.
- H+ [extracellular] + D-Alanine [extracellular] <-> H+ [cytosol] + D-Alanine [cytosol]. D-alanine transport via proton symport (EC 2.A.3.1.-), encoded by (525338_._16_._peg_._1332 or 525338_._16_._peg_._1657 or 525338_._16_._peg_._1715) or (525338_._16_._peg_._1332 or 525338_._16_._peg_._1657 or 525338_._16_._peg_._1715).
- H+ [extracellular] + Galactose [extracellular] <-> H+ [cytosol] + Galactose [cytosol]. D-galactose transport in via proton symport, encoded by 525338_._16_._peg_._2600.
- H+ [extracellular] + Cytosine [extracellular] <-> H+ [cytosol] + Cytosine [cytosol]. cytosine transport in via proton symport, encoded by 525338_._16_._peg_._1743.
- L-Malate [extracellular] + Na+ [extracellular] <-> L-Malate [cytosol] + Na+ [cytosol]. Na+/malate symporter, encoded by 525338_._16_._peg_._2436 or 525338_._16_._peg_._269.
- H+ [extracellular] + L-Malate [extracellular] <-> H+ [cytosol] + L-Malate [cytosol]. Maltose permease MAL31 (EC 2.A.56.-.-), encoded by 525338_._16_._peg_._2436 or 525338_._16_._peg_._269.
- H+ [extracellular] + Thiamin [extracellular] <-> H+ [cytosol] + Thiamin [cytosol]. Thiamine transporter, encoded by 525338_._16_._peg_._1743.
- H+ [extracellular] + L-Lactate [extracellular] <-> H+ [cytosol] + L-Lactate [cytosol]. L-lactate reversible transport via proton symport, encoded by 525338_._16_._peg_._1335.
- L-Lysine [extracellular] + H+ [extracellular] <-> L-Lysine [cytosol] + H+ [cytosol]. L-lysine reversible transport via proton symport, encoded by 525338_._16_._peg_._2361.
- H2O [cytosol] + ATP [cytosol] + BET [extracellular] -> ADP [cytosol] + Phosphate [cytosol] + H+ [cytosol] + BET [cytosol]. Glycine betaine transport via ABC system (EC 3.A.1.12.-), encoded by (525338_._16_._peg_._1797 and 525338_._16_._peg_._1797 and 525338_._16_._peg_._1798) or 525338_._16_._peg_._1798.
- H2O [cytosol] + ATP [cytosol] + Gly-Tyr [extracellular] -> ADP [cytosol] + Phosphate [cytosol] + H+ [cytosol] + Gly-Tyr [cytosol]. Gly-Try ABC transporters (EC 3.A.1.5.-), encoded by 525338_._16_._peg_._919 or 525338_._16_._peg_._917 or 525338_._16_._peg_._918 or (525338_._16_._peg_._145 or 525338_._16_._peg_._146 or 525338_._16_._peg_._238 or 525338_._16_._peg_._2977 or 525338_._16_._peg_._298 or 525338_._16_._peg_._317 or 525338_._16_._peg_._915).
- H2O [cytosol] + ATP [cytosol] + fe3 [extracellular] -> ADP [cytosol] + Phosphate [cytosol] + H+ [cytosol] + fe3 [cytosol]. ATP phosphohydrolase (ferric-ion-transporting) (EC 3.6.3.30, 7.2.2.e), no gene assigned.
- H+ [cytosol] + Na+ [extracellular] <-> H+ [extracellular] + Na+ [cytosol]. Proton sodium antiport, encoded by (525338_._16_._peg_._1067 or 525338_._16_._peg_._1810) or (525338_._16_._peg_._1994 or 525338_._16_._peg_._2044 or 525338_._16_._peg_._2269 or 525338_._16_._peg_._2949) or (525338_._16_._peg_._1994 or 525338_._16_._peg_._2044 or 525338_._16_._peg_._2269 or 525338_._16_._peg_._2949).
- Mn2+ [extracellular] + H+ [extracellular] -> Mn2+ [cytosol] + H+ [cytosol]. manganese transport in via proton symport (EC 2.A.55.-.-), encoded by 525338_._16_._peg_._1753 or 525338_._16_._peg_._2804 or 525338_._16_._peg_._89.
- Co2+ [cytosol] <-> Co2+ [extracellular]. cobalt transport in/out via permease (no H+), encoded by 525338_._16_._peg_._1146.
- H2O [cytosol] + ATP [cytosol] + ARSENOBETAINE [extracellular] -> ADP [cytosol] + Phosphate [cytosol] + H+ [cytosol] + ARSENOBETAINE [cytosol]. arsenobetaine transport in via ABC system, encoded by 525338_._16_._peg_._1797 and 525338_._16_._peg_._1797 and 525338_._16_._peg_._1798.
- H2O [cytosol] + ATP [cytosol] + L-Methionine S-oxide [extracellular] -> ADP [cytosol] + Phosphate [cytosol] + H+ [cytosol] + L-Methionine S-oxide [cytosol]. L-methionine S-oxide transport via ABC system, encoded by (525338_._16_._peg_._1270 or 525338_._16_._peg_._24 or 525338_._16_._peg_._607) and (525338_._16_._peg_._1271 or 525338_._16_._peg_._26 or 525338_._16_._peg_._608).
- 2-Oxoglutarate [extracellular] + H+ [extracellular] <-> 2-Oxoglutarate [cytosol] + H+ [cytosol]. Transport of a-ketoglutarate, extracellular (EC 2.A.1.6.-), encoded by 525338_._16_._peg_._2436 or 525338_._16_._peg_._269.
- H2O [cytosol] + ATP [cytosol] + Hg2+ [cytosol] -> ADP [cytosol] + Phosphate [cytosol] + H+ [cytosol] + Hg2+ [extracellular]. Mercury (Hg+2) ABC transporter, encoded by 525338_._16_._peg_._1735 or 525338_._16_._peg_._1774 or 525338_._16_._peg_._471.
- H2O [cytosol] + ATP [cytosol] + Ala-Leu [extracellular] -> ADP [cytosol] + Phosphate [cytosol] + H+ [cytosol] + Ala-Leu [cytosol]. oligopeptide-transporting ATPase (EC 3.6.3.23, 3.A.1.5.-), encoded by 525338_._16_._peg_._919 or 525338_._16_._peg_._917 or 525338_._16_._peg_._918 or (525338_._16_._peg_._145 or 525338_._16_._peg_._146 or 525338_._16_._peg_._238 or 525338_._16_._peg_._2977 or 525338_._16_._peg_._298 or 525338_._16_._peg_._317 or 525338_._16_._peg_._915).
- H2O [cytosol] + ATP [cytosol] + gly-asp-L [extracellular] -> ADP [cytosol] + Phosphate [cytosol] + H+ [cytosol] + gly-asp-L [cytosol]. oligopeptide-transporting ATPase (EC 3.6.3.23), encoded by 525338_._16_._peg_._919 or 525338_._16_._peg_._917 or 525338_._16_._peg_._918 or (525338_._16_._peg_._145 or 525338_._16_._peg_._146 or 525338_._16_._peg_._238 or 525338_._16_._peg_._2977 or 525338_._16_._peg_._298 or 525338_._16_._peg_._317 or 525338_._16_._peg_._915).
- Succinate [cytosol] + Citrate [extracellular] <-> Succinate [extracellular] + Citrate [cytosol]. Citrate transport via succinate antiport, encoded by 525338_._16_._peg_._2425.
- 0.5 O2 [cytosol] + 2 H+ [cytosol] + Menaquinol 8 [cytosol] -> H2O [cytosol] + 2 H+ [extracellular] + Menaquinone 8 [cytosol]. cytochrome oxidase bd (menaquinol-8: 2 protons), encoded by 525338_._16_._peg_._849 or 525338_._16_._peg_._848.
- H2O [cytosol] + ATP [cytosol] + D-Ribose [extracellular] -> ADP [cytosol] + Phosphate [cytosol] + H+ [cytosol] + D-Ribose [cytosol]. monosaccharide-transporting ATPase (EC 3.6.3.17), encoded by 525338_._16_._peg_._340.
- H+ [extracellular] + HYXN [extracellular] <-> H+ [cytosol] + HYXN [cytosol]. Hypoxanthine ion-coupled transport, encoded by 525338_._16_._peg_._2071 or 525338_._16_._peg_._2222.
- H2O [cytosol] + ATP [cytosol] + crotonobetaine [extracellular] -> ADP [cytosol] + Phosphate [cytosol] + H+ [cytosol] + crotonobetaine [cytosol]. Crotono-betaine ABC transport, encoded by 525338_._16_._peg_._1797 and 525338_._16_._peg_._1797 and 525338_._16_._peg_._1798.
- H2O [cytosol] + ATP [cytosol] + gly-pro-L [extracellular] -> ADP [cytosol] + Phosphate [cytosol] + H+ [cytosol] + gly-pro-L [cytosol]. Dipeptide transport via ABC system (gly-pro-L) (EC 3.A.1.5.-), encoded by 525338_._16_._peg_._919 or 525338_._16_._peg_._917 or 525338_._16_._peg_._918 or (525338_._16_._peg_._145 or 525338_._16_._peg_._146 or 525338_._16_._peg_._238 or 525338_._16_._peg_._2977 or 525338_._16_._peg_._298 or 525338_._16_._peg_._317 or 525338_._16_._peg_._915).
- H2O [cytosol] + ATP [cytosol] + Gly-Leu [extracellular] -> ADP [cytosol] + Phosphate [cytosol] + H+ [cytosol] + Gly-Leu [cytosol]. Gly-Leu ABC transporters (EC 3.A.1.5.-), encoded by 525338_._16_._peg_._919 or 525338_._16_._peg_._917 or 525338_._16_._peg_._918 or (525338_._16_._peg_._145 or 525338_._16_._peg_._146 or 525338_._16_._peg_._238 or 525338_._16_._peg_._2977 or 525338_._16_._peg_._298 or 525338_._16_._peg_._317 or 525338_._16_._peg_._915).
- H2O [cytosol] + ATP [cytosol] + BIOT [extracellular] -> ADP [cytosol] + Phosphate [cytosol] + H+ [cytosol] + BIOT [cytosol]. Biotin ABC transporter, encoded by 525338_._16_._peg_._30.
- H2O [cytosol] + ATP [cytosol] + Mn2+ [extracellular] -> ADP [cytosol] + Phosphate [cytosol] + Mn2+ [cytosol] + H+ [cytosol]. ABC-type manganese permease complex (EC 3.6.3.35, 3.A.1.15.-, 7.2.2.c), encoded by 525338_._16_._peg_._2431 and 525338_._16_._peg_._2432 and 525338_._16_._peg_._2433.
- O2 [extracellular] <-> O2 [cytosol]. O2 transport via diffusion, no gene assigned.
- H2O [cytosol] + ATP [cytosol] + gly-glu-L [extracellular] -> ADP [cytosol] + Phosphate [cytosol] + H+ [cytosol] + gly-glu-L [cytosol]. Dipeptide transport via ABC system (gly-glu), encoded by 525338_._16_._peg_._919 or 525338_._16_._peg_._917 or 525338_._16_._peg_._918 or (525338_._16_._peg_._145 or 525338_._16_._peg_._146 or 525338_._16_._peg_._238 or 525338_._16_._peg_._2977 or 525338_._16_._peg_._298 or 525338_._16_._peg_._317 or 525338_._16_._peg_._915).
- H2O [cytosol] + ATP [cytosol] + Ala-Gln [extracellular] -> ADP [cytosol] + Phosphate [cytosol] + H+ [cytosol] + Ala-Gln [cytosol]. oligopeptide-transporting ATPase (EC 3.6.3.23, 3.A.1.5.-), encoded by 525338_._16_._peg_._919 or 525338_._16_._peg_._917 or 525338_._16_._peg_._918 or (525338_._16_._peg_._145 or 525338_._16_._peg_._146 or 525338_._16_._peg_._238 or 525338_._16_._peg_._2977 or 525338_._16_._peg_._298 or 525338_._16_._peg_._317 or 525338_._16_._peg_._915).
- H+ [extracellular] + Uracil [extracellular] <-> H+ [cytosol] + Uracil [cytosol]. Uracil permease (EC 2.A.40.-.-), encoded by 525338_._16_._peg_._1743 or 525338_._16_._peg_._590.
- H2O [cytosol] + ATP [cytosol] + L-Glutamine [extracellular] -> ADP [cytosol] + Phosphate [cytosol] + L-Glutamine [cytosol] + H+ [cytosol]. ATP phosphohydrolase (polar-amino-acid-importing) (EC 3.6.3.21, 7.4.2.1), encoded by 525338_._16_._peg_._2247.
- H2O [cytosol] + ATP [cytosol] + met-L-ala-L [extracellular] -> ADP [cytosol] + Phosphate [cytosol] + H+ [cytosol] + met-L-ala-L [cytosol]. Dipeptide transport via ABC system (met-ala) (EC 3.A.1.5.-), encoded by 525338_._16_._peg_._919 or 525338_._16_._peg_._917 or 525338_._16_._peg_._918 or (525338_._16_._peg_._145 or 525338_._16_._peg_._146 or 525338_._16_._peg_._238 or 525338_._16_._peg_._2977 or 525338_._16_._peg_._298 or 525338_._16_._peg_._317 or 525338_._16_._peg_._915).
- H2O [cytosol] + ATP [cytosol] + gly-asn-L [extracellular] -> ADP [cytosol] + Phosphate [cytosol] + H+ [cytosol] + gly-asn-L [cytosol]. Dipeptide transport via ABC system (gly-asn) (EC 3.A.1.5.-), encoded by 525338_._16_._peg_._919 or 525338_._16_._peg_._917 or 525338_._16_._peg_._918 or (525338_._16_._peg_._145 or 525338_._16_._peg_._146 or 525338_._16_._peg_._238 or 525338_._16_._peg_._2977 or 525338_._16_._peg_._298 or 525338_._16_._peg_._317 or 525338_._16_._peg_._915).
- K+ [extracellular] <-> K+ [cytosol]. Potassium uptake (EC 1.A.1.-.-), encoded by 525338_._16_._peg_._1637.
- H2O [cytosol] + ATP [cytosol] + Ala-His [extracellular] -> ADP [cytosol] + Phosphate [cytosol] + H+ [cytosol] + Ala-His [cytosol]. oligopeptide-transporting ATPase (EC 3.6.3.23, 3.A.1.5.-), encoded by 525338_._16_._peg_._919 or 525338_._16_._peg_._917 or 525338_._16_._peg_._918 or (525338_._16_._peg_._145 or 525338_._16_._peg_._146 or 525338_._16_._peg_._238 or 525338_._16_._peg_._2977 or 525338_._16_._peg_._298 or 525338_._16_._peg_._317 or 525338_._16_._peg_._915).
- H2O [cytosol] + ATP [cytosol] + Thiamin [extracellular] -> ADP [cytosol] + Phosphate [cytosol] + H+ [cytosol] + Thiamin [cytosol]. thiamine transport via ABC system (EC 7.6.2.p), encoded by 525338_._16_._peg_._129 and 525338_._16_._peg_._130.
- CO2 [extracellular] <-> CO2 [cytosol]. CO2 transporter via diffusion, no gene assigned.
- Nicotinamide ribonucleotide [extracellular] -> Nicotinamide ribonucleotide [cytosol]. NMN permease, no gene assigned.
- H+ [extracellular] + L-Valine [extracellular] -> H+ [cytosol] + L-Valine [cytosol]. L-valine transport in via proton symport, no gene assigned.
- Lanosterol [extracellular] -> Lanosterol [cytosol]. ATP-dependent permease AUS1, no gene assigned.
- Ca2+ [extracellular] + H+ [cytosol] -> Ca2+ [cytosol] + H+ [extracellular]. calcium transport in/out via proton antiporter (EC 2.A.19.-.-), no gene assigned.
- H+ [extracellular] + L-Isoleucine [extracellular] -> H+ [cytosol] + L-Isoleucine [cytosol]. Branched chain amino acid:H+ symporter (Isoleucine), no gene assigned.
- H2O [cytosol] + ATP [cytosol] + Spermidine [extracellular] -> ADP [cytosol] + Phosphate [cytosol] + H+ [cytosol] + Spermidine [cytosol]. spermidine transport via ABC system (EC 3.6.3.31), no gene assigned.
- H+ [extracellular] + ocdca [extracellular] -> H+ [cytosol] + ocdca [cytosol]. Octadecanoate transport via proton symport, no gene assigned.
- PAN [extracellular] + Na+ [extracellular] -> PAN [cytosol] + Na+ [cytosol]. Pantothenate sodium symporter, no gene assigned.
- Sulfate [extracellular] + H+ [extracellular] -> Sulfate [cytosol] + H+ [cytosol]. sulfate transport in via proton symport (EC 2.A.53.-.-), no gene assigned.
- Menaquinone 7 [extracellular] -> Menaquinone 7 [cytosol]. Menaquinone transport, no gene assigned.
- H2O [cytosol] + ATP [cytosol] + Heme [extracellular] -> ADP [cytosol] + Phosphate [cytosol] + Heme [cytosol] + H+ [cytosol]. Heme transport via ABC system, no gene assigned.
- H+ [extracellular] + Folate [extracellular] -> H+ [cytosol] + Folate [cytosol]. folate transport via proton simport, no gene assigned.
- Cl- [extracellular] -> Cl- [cytosol]. chlorideion transport out via diffusion, no gene assigned.
- H2O [cytosol] + ATP [cytosol] + Cu2+ [extracellular] -> ADP [cytosol] + Phosphate [cytosol] + Cu2+ [cytosol] + H+ [cytosol]. Copper transport via ABC system, encoded by 525338_._16_._peg_._1735 or 525338_._16_._peg_._1774 or 525338_._16_._peg_._471.
- H2O [cytosol] + ATP [cytosol] + Cu2+ [cytosol] -> ADP [cytosol] + Phosphate [cytosol] + Cu2+ [extracellular] + H+ [cytosol]. Copper-transporting ATPase (EC 3.6.3.-, 3.6.3.4, 3.A.3.-.-), encoded by 525338_._16_._peg_._1735 or 525338_._16_._peg_._1774 or 525338_._16_._peg_._471.
- H2O [cytosol] + ATP [cytosol] + Mg [extracellular] -> ADP [cytosol] + Phosphate [cytosol] + H+ [cytosol] + Mg [cytosol]. Mg2+-importing ATPase (EC 3.6.3.2, 7.2.2.m), no gene assigned.
- Mg [cytosol] <-> Mg [extracellular]. magnesium transport in/out via permease (no H+) (EC 1.A.35.-.-), encoded by 525338_._16_._peg_._1146.

Genes: 525338_._16_._peg_._849, 525338_._16_._peg_._1270, 525338_._16_._peg_._24, 525338_._16_._peg_._607, 525338_._16_._peg_._1271, 525338_._16_._peg_._26, 525338_._16_._peg_._608, 525338_._16_._peg_._1735, 525338_._16_._peg_._1774, 525338_._16_._peg_._471, 525338_._16_._peg_._1332, 525338_._16_._peg_._1657, 525338_._16_._peg_._1715, 525338_._16_._peg_._919, 525338_._16_._peg_._917, 525338_._16_._peg_._918, 525338_._16_._peg_._145, 525338_._16_._peg_._146, 525338_._16_._peg_._238, 525338_._16_._peg_._2977, 525338_._16_._peg_._298, 525338_._16_._peg_._317, 525338_._16_._peg_._915, 525338_._16_._peg_._2253, 525338_._16_._peg_._2559, 525338_._16_._peg_._2573, 525338_._16_._peg_._402, 525338_._16_._peg_._499, 525338_._16_._peg_._925, 525338_._16_._peg_._1041, 525338_._16_._peg_._2563, 525338_._16_._peg_._2564, 525338_._16_._peg_._552, 525338_._16_._peg_._553, 525338_._16_._peg_._1817, 525338_._16_._peg_._2600, 525338_._16_._peg_._115, 525338_._16_._peg_._117, 525338_._16_._peg_._903, 525338_._16_._peg_._14, 525338_._16_._peg_._2664, 525338_._16_._peg_._3013, 525338_._16_._peg_._3014, 525338_._16_._peg_._3017, 525338_._16_._peg_._3027, 525338_._16_._peg_._3015, 525338_._16_._peg_._3016, 525338_._16_._peg_._848, 525338_._16_._peg_._2763, 525338_._16_._peg_._1122, 525338_._16_._peg_._157, 525338_._16_._peg_._3083, 525338_._16_._peg_._2590, 525338_._16_._peg_._2591, 525338_._16_._peg_._984, 525338_._16_._peg_._2336, 525338_._16_._peg_._35, 525338_._16_._peg_._428, 525338_._16_._peg_._1939, 525338_._16_._peg_._2824, 525338_._16_._peg_._1797, 525338_._16_._peg_._1798, 525338_._16_._peg_._2070, 525338_._16_._peg_._1743, 525338_._16_._peg_._1394, 525338_._16_._peg_._344, 525338_._16_._peg_._346, 525338_._16_._peg_._2436, 525338_._16_._peg_._269, 525338_._16_._peg_._735, 525338_._16_._peg_._731, 525338_._16_._peg_._732, 525338_._16_._peg_._737, 525338_._16_._peg_._736, 525338_._16_._peg_._1335, 525338_._16_._peg_._2361, 525338_._16_._peg_._1067, 525338_._16_._peg_._1810, 525338_._16_._peg_._1994, 525338_._16_._peg_._2044, 525338_._16_._peg_._2269, 525338_._16_._peg_._2949, 525338_._16_._peg_._1753, 525338_._16_._peg_._2804, 525338_._16_._peg_._89, 525338_._16_._peg_._1146, 525338_._16_._peg_._2425, 525338_._16_._peg_._3101, 525338_._16_._peg_._95, 525338_._16_._peg_._96, 525338_._16_._peg_._340, 525338_._16_._peg_._2071, 525338_._16_._peg_._2222, 525338_._16_._peg_._30, 525338_._16_._peg_._2431, 525338_._16_._peg_._2432, 525338_._16_._peg_._2433, 525338_._16_._peg_._590, 525338_._16_._peg_._2247, 525338_._16_._peg_._1637, 525338_._16_._peg_._129, 525338_._16_._peg_._130, 525338_._16_._peg_._1097, 525338_._16_._peg_._1100, 525338_._16_._peg_._1675, 525338_._16_._peg_._2553, 525338_._16_._peg_._498, 525338_._16_._peg_._79, 525338_._16_._peg_._825, 525338_._16_._peg_._2131, 525338_._16_._peg_._500, 525338_._16_._peg_._1674, 525338_._16_._peg_._2132